One subsystem of 1776.13 (emmamglass/ProbioticsAndWomensHealth), a genome-scale metabolic model of Mycolicibacterium flavescens: 3 reactions and 5 genes.
The model file names no subsystems; reactions are grouped by the subsystem or pathway that their identifiers have in BiGG, VMH, KEGG or MetaCyc, so a group may be only a fragment of its pathway.
Gene identifiers with a prefix, such as mphl:MPHLCCUG_02896, appear to be sequence matches in KEGG and can belong to other species.

1. Transketolase, Putative, EC 2.2.1.1
   D-fructose-6-phosphate + Glyceraldehyde3-phosphate <-> D-Erythrose4-phosphate + D-Xylulose5-phosphate  (cytosol)
   Genes: mphl:MPHLCCUG_02896 or rfa:A3L23_04943

2. Sedoheptulose 1,7-Bisphosphate D-Glyceraldehyde-3-Phosphate-Lyase, EC 4.1.2.-, 4.1.2.13
   Glycerone-phosphate + D-Erythrose4-phosphate <-> Sedoheptulose 1,7-bisphosphate  (cytosol)
   Genes: msm:MSMEG_1375 or mphl:MPHLCCUG_02741

3. D-fructose-6-phosphate D-erythrose-4-phosphate-lyase (adding phosphate, acetyl-phosphate-forming), EC 4.1.2.22
   6-O-phosphonato-beta-D-fructofuranose + Phosphate -> H2O + Acetylphosphate + D-Erythrose4-phosphate  (cytosol)
   Genes: msa:Mycsm_03297

Subsystem: Carbon fixation in photosynthetic organisms